# Metabolic pathways - Nilaparvata lugens (brown planthopper) (part 9 of 9)
KEGG pathway nlu01100
Organism: Nilaparvata lugens (brown planthopper) (Eukaryotes > Animals > Insects > other Insecta)
The steps and any description are KEGG's general ones. This genome's genes are matched to them by orthology.

## Further reactions
  Glutaminyl-tRNA <=> L-Glutamyl-tRNA(Gln). Glutaminyl-tRNA + L-Glutamate + Orthophosphate + ADP <=> L-Glutamyl-tRNA(Gln) + L-Glutamine + ATP + H2O (R03905, EC 6.3.5.7). Catalysed by aspartyl-tRNA(Asn)/glutamyl-tRNA(Gln) amidotransferase subunit A: GatA (111058014); aspartyl-tRNA(Asn)/glutamyl-tRNA(Gln) amidotransferase subunit B: GatB (111050705).
  3-Hydroxyisovaleryl-CoA <=> 3-Methylcrotonyl-CoA. 3-Hydroxyisovaleryl-CoA <=> 3-Methylcrotonyl-CoA + H2O (R04137, EC 4.2.1.17). Catalysed by enoyl-CoA hydratase: 111059501, 111060500, 111060505, 120355144, 120356729; enoyl-CoA hydratase / long-chain 3-hydroxyacyl-CoA dehydrogenase: Mtpalpha.
  2-Acyl-1-alkyl-sn-glycero-3-phosphate <=> 1-Alkyl-2-acylglycerol. 2-Acyl-1-alkyl-sn-glycero-3-phosphate + H2O <=> 1-Alkyl-2-acylglycerol + Orthophosphate (R04162, EC 3.1.3.4). Catalysed by phospholipid phosphatase: 111046731, 111046996, 111049286, 111054283.
  Globoside <=> alpha-D-Galactosyl-(1->4)-beta-D-galactosyl-(1->4)-beta-D-glucosyl-(1<->1)-ceramide. alpha-D-Galactosyl-(1->4)-beta-D-galactosyl-(1->4)-beta-D-glucosyl-(1<->1)-ceramide + N-Acetyl-D-galactosamine <=> Globoside + H2O (R04184, EC 3.2.1.52). Catalysed by hexosaminidase: 111043556, Hexo1, 111044643, 111057146.
  alpha-D-Galactosyl-(1->4)-beta-D-galactosyl-(1->4)-beta-D-glucosyl-(1<->1)-ceramide <=> Lactosylceramide. alpha-D-Galactosyl-(1->4)-beta-D-galactosyl-(1->4)-beta-D-glucosyl-(1<->1)-ceramide + H2O <=> D-Galactose + Lactosylceramide (R03618, EC 3.2.1.22). Catalysed by alpha-galactosidase: 120356465.
  (2S,3S)-3-Hydroxy-2-methylbutanoyl-CoA <=> 2-Methylacetoacetyl-CoA. (2S,3S)-3-Hydroxy-2-methylbutanoyl-CoA + NAD+ <=> 2-Methylacetoacetyl-CoA + NADH + H+ (R04203, EC 1.1.1.178, 1.1.1.35). Catalysed by 3-hydroxyacyl-CoA dehydrogenase: 111051364; 3-hydroxyacyl-CoA dehydrogenase / 3-hydroxy-2-methylbutyryl-CoA dehydrogenase: scu (111049763).
  (2S,3S)-3-Hydroxy-2-methylbutanoyl-CoA <=> 2-Methylbut-2-enoyl-CoA. (2S,3S)-3-Hydroxy-2-methylbutanoyl-CoA <=> 2-Methylbut-2-enoyl-CoA + H2O (R04204, EC 4.2.1.17). Catalysed by enoyl-CoA hydratase: 111059501, 111060500, 111060505, 120355144, 120356729; enoyl-CoA hydratase / long-chain 3-hydroxyacyl-CoA dehydrogenase: Mtpalpha.
  2-Methylbut-2-enoyl-CoA <=> (S)-2-Methylbutanoyl-CoA. (S)-2-Methylbutanoyl-CoA + Acceptor <=> 2-Methylbut-2-enoyl-CoA + Reduced acceptor (R03172, EC 1.3.8.1, 1.3.8.5, 1.3.8.7). Catalysed by butyryl-CoA dehydrogenase: 111046144, 111046729, 111049576; acyl-CoA dehydrogenase: Mcad; short-chain 2-methylacyl-CoA dehydrogenase: 111045258, 120351105, 120351214, 120351215.
  2-Aminoethylphosphonate <=> CMP-2-aminoethylphosphonate. CTP + 2-Aminoethylphosphonate <=> Diphosphate + CMP-2-aminoethylphosphonate (R04247, EC 2.7.7.14). Catalysed by ethanolamine-phosphate cytidylyltransferase: Pect.
  CMP-2-aminoethylphosphonate <=> Diacylglyceryl-2-aminoethylphosphonate. CMP-2-aminoethylphosphonate + 1,2-Diacyl-sn-glycerol <=> CMP + Diacylglyceryl-2-aminoethylphosphonate (R04920, EC 2.7.8.1). Catalysed by ethanolaminephosphotransferase: 120355035, 120355650; choline/ethanolamine phosphotransferase: bbc.
  O-1-Alk-1-enyl-2-acyl-sn-glycero-3-phosphoethanolamine <=> 1-Alkyl-2-acylglycerophosphoethanolamine. 1-Alkyl-2-acylglycerophosphoethanolamine + 2 Ferrocytochrome b5 + Oxygen + 2 H+ <=> O-1-Alk-1-enyl-2-acyl-sn-glycero-3-phosphoethanolamine + 2 Ferricytochrome b5 + 2 H2O (R04571, EC 1.14.19.77). Catalysed by plasmanylethanolamine desaturase: Kua (111054838).
  O-1-Alk-1-enyl-2-acyl-sn-glycero-3-phosphoethanolamine <=> 1-Alkenyl-2-acylglycerol. O-1-Alk-1-enyl-2-acyl-sn-glycero-3-phosphoethanolamine + CMP <=> 1-Alkenyl-2-acylglycerol + CDP-ethanolamine (R07384, EC 2.7.8.1). Catalysed by ethanolaminephosphotransferase: 120355035, 120355650; choline/ethanolamine phosphotransferase: bbc.
  O-1-Alk-1-enyl-2-acyl-sn-glycero-3-phosphoethanolamine <=> 2-Acyl-1-(1-alkenyl)-sn-glycero-3-phosphate. O-1-Alk-1-enyl-2-acyl-sn-glycero-3-phosphoethanolamine + H2O <=> 2-Acyl-1-(1-alkenyl)-sn-glycero-3-phosphate + Ethanolamine (R07385, EC 3.1.4.4). Catalysed by phospholipase D1/2: Pld, 111064608; phospholipase D3/4: 111062648, 111063699.
  Phosphatidylinositol-3,4,5-trisphosphate <=> 1-Phosphatidyl-D-myo-inositol 4,5-bisphosphate. Phosphatidylinositol-3,4,5-trisphosphate + H2O <=> 1-Phosphatidyl-D-myo-inositol 4,5-bisphosphate + Orthophosphate (R04513, EC 3.1.3.67). Catalysed by phosphatidylinositol-3,4,5-trisphosphate 3-phosphatase and dual-specificity protein phosphatase PTEN: Pten.
  Phosphatidylinositol-3,4,5-trisphosphate <=> 1-Phosphatidyl-D-myo-inositol 4,5-bisphosphate. ATP + 1-Phosphatidyl-D-myo-inositol 4,5-bisphosphate <=> ADP + Phosphatidylinositol-3,4,5-trisphosphate (R04545, EC 2.7.1.153). Catalysed by phosphatidylinositol-4,5-bisphosphate 3-kinase catalytic subunit alpha/beta/delta: Pi3K92E (111054338).
  D-Galactosyl-N-acetyl-D-galactosaminyl-(N-acetylneuraminyl)-D-galactosyl-D-glucosylceramide <=> N-Acetyl-D-galactosaminyl-(N-acetylneuraminyl)-D-galactosyl-D-glucosylceramide. D-Galactosyl-N-acetyl-D-galactosaminyl-(N-acetylneuraminyl)-D-galactosyl-D-glucosylceramide + H2O <=> N-Acetyl-D-galactosaminyl-(N-acetylneuraminyl)-D-galactosyl-D-glucosylceramide + D-Galactose (R04633, EC 3.2.1.23). Catalysed by beta-galactosidase: 111045511.
  N-Acetyl-D-galactosaminyl-(N-acetylneuraminyl)-D-galactosyl-D-glucosylceramide <=> GM3. N-Acetyl-D-galactosaminyl-(N-acetylneuraminyl)-D-galactosyl-D-glucosylceramide + H2O <=> GM3 + N-Acetyl-D-galactosamine (R04586, EC 3.2.1.52). Catalysed by hexosaminidase: 111043556, Hexo1, 111044643, 111057146.
  5-Hydroxyindoleacetaldehyde <=> 5-Hydroxyindoleacetate. 5-Hydroxyindoleacetaldehyde + NAD+ + H2O <=> 5-Hydroxyindoleacetate + H+ + NADH (R04903, EC 1.2.1.3). Catalysed by aldehyde dehydrogenase (NAD+): 111053262, 111063401; aldehyde dehydrogenase family 7 member A1: Aldh7A1.
  5-Hydroxykynurenamine <=> 5-Hydroxykynurenine. 5-Hydroxykynurenamine + CO2 <=> 5-Hydroxykynurenine (R04909, EC 4.1.1.28). Catalysed by aromatic-L-amino-acid/L-tryptophan decarboxylase: 111046758, 111050012, 120354521.
  Se-Methyl-L-selenocysteine <=> Methaneselenol. Se-Methyl-L-selenocysteine + H2O <=> Pyruvate + Ammonia + Methaneselenol (R09366, EC 4.4.1.1, 4.4.1.13). Catalysed by kynurenine---oxoglutarate transaminase / cysteine-S-conjugate beta-lyase / glutamine---phenylpyruvate transaminase: 111049003, 111049033, 120355259, 120355271; cystathionine gamma-lyase: 111044441, 111054982.
  L-Selenocystathionine <=> Selenohomocysteine. L-Selenocystathionine + H2O <=> Selenohomocysteine + Ammonia + Pyruvate (R04941, EC 4.4.1.13). Catalysed by kynurenine---oxoglutarate transaminase / cysteine-S-conjugate beta-lyase / glutamine---phenylpyruvate transaminase: 111049003, 111049033, 120355259, 120355271.
  L-Selenomethionine <=> Methaneselenol. L-Selenomethionine + H2O <=> Methaneselenol + Ammonia + 2-Oxobutanoate (R04770, EC 4.4.1.1). Catalysed by cystathionine gamma-lyase: 111044441, 111054982.
  L-Selenomethionine <=> Selenomethionyl-tRNA(Met). ATP + L-Selenomethionine + tRNA(Met) <=> AMP + Diphosphate + Selenomethionyl-tRNA(Met) (R04773, EC 6.1.1.10). Catalysed by methionyl-tRNA synthetase: MetRS-m (111050617), MetRS (111053825).
  D-Urobilinogen <=> Bilirubin beta-diglucuronide. Bilirubin beta-diglucuronide + 2 H2O + 3 Reduced acceptor <=> D-Urobilinogen + 2 D-Glucuronate + 3 Acceptor (R04979, EC 3.2.1.31). Catalysed by beta-glucuronidase: 111049067, 111049544.
  GA1 <=> GA2. GA1 + H2O <=> GA2 + D-Galactose (R05112, EC 3.2.1.23). Catalysed by beta-galactosidase: 111045511.
  GA2 <=> Lactosylceramide. GA2 + H2O <=> Lactosylceramide + N-Acetyl-D-galactosamine (R03492, EC 3.2.1.52). Catalysed by hexosaminidase: 111043556, Hexo1, 111044643, 111057146.
  trans-3-Chloroacrylic acid <=> trans-3-Chloroallyl aldehyde. trans-3-Chloroallyl aldehyde + H2O <=> trans-3-Chloroacrylic acid + 2 H+ (R05237, EC 1.2.1.3). Catalysed by aldehyde dehydrogenase (NAD+): 111053262, 111063401.
  trans-3-Chloroallyl aldehyde <=> trans-3-Chloro-2-propene-1-ol. trans-3-Chloro-2-propene-1-ol + NAD+ <=> trans-3-Chloroallyl aldehyde + NADH + H+ (R05233, EC 1.1.1.1). Catalysed by S-(hydroxymethyl)glutathione dehydrogenase / alcohol dehydrogenase: Fdh.
  cis-3-Chloroacrylic acid <=> cis-3-Chloroallyl aldehyde. cis-3-Chloroallyl aldehyde + H2O <=> cis-3-Chloroacrylic acid + 2 H+ (R05238, EC 1.2.1.3). Catalysed by aldehyde dehydrogenase (NAD+): 111053262, 111063401.
  cis-3-Chloroallyl aldehyde <=> cis-3-Chloro-2-propene-1-ol. cis-3-Chloro-2-propene-1-ol + NAD+ <=> cis-3-Chloroallyl aldehyde + NADH + H+ (R05234, EC 1.1.1.1). Catalysed by S-(hydroxymethyl)glutathione dehydrogenase / alcohol dehydrogenase: Fdh.
  Chloroacetic acid <=> Chloroacetaldehyde. Chloroacetaldehyde + NAD+ + H2O <=> Chloroacetic acid + NADH + H+ (R05286, EC 1.2.1.3). Catalysed by aldehyde dehydrogenase (NAD+): 111053262, 111063401.
  Reduced riboflavin <=> Riboflavin. Reduced riboflavin + NADP+ <=> Riboflavin + NADPH + H+ (R05707, EC 1.5.1.30). Catalysed by biliverdin reductase / flavin reductase: 111052374.
  1-Phosphatidyl-1D-myo-inositol 3,5-bisphosphate <=> 1-Phosphatidyl-1D-myo-inositol 3-phosphate. ATP + 1-Phosphatidyl-1D-myo-inositol 3-phosphate <=> ADP + 1-Phosphatidyl-1D-myo-inositol 3,5-bisphosphate (R05802, EC 2.7.1.150). Catalysed by 1-phosphatidylinositol-3-phosphate 5-kinase: fab1 (111044261).
  Forssman antigen <=> Globoside. H2O + Forssman antigen <=> N-Acetyl-D-galactosamine + Globoside (R05966, EC 3.2.1.49). Catalysed by alpha-N-acetylgalactosaminidase: 111052906, 111059935.
  L-Allothreonine <=> Glycine. L-Allothreonine <=> Glycine + Acetaldehyde (R06171, EC 4.1.2.48). Catalysed by threonine aldolase: 111047652.
  9(10)-EpOME <=> Linoleate. Linoleate + Oxygen + NADPH + H+ <=> 9(10)-EpOME + NADP+ + H2O (R07055, EC 1.14.14.1). Catalysed by cytochrome P450 family 3 subfamily A: 111051489, 120356101.
  12(13)-EpOME <=> Linoleate. Linoleate + Oxygen + NADPH + H+ <=> 12(13)-EpOME + NADP+ + H2O (R07056, EC 1.14.14.1). Catalysed by cytochrome P450 family 3 subfamily A: 111051489, 120356101.
  D-Arabitol <=> D-Xylulose. D-Arabitol + NADP+ <=> D-Xylulose + NADPH + H+ (R07143, EC 1.1.1.287). Catalysed by D-arabinitol dehydrogenase (NADP+): 111059478, 111059479.
  D-Arabitol <=> D-Ribulose. D-Arabitol + NADP+ <=> D-Ribulose + NADPH + H+ (R07144, EC 1.1.1.287). Catalysed by D-arabinitol dehydrogenase (NADP+): 111059478, 111059479.
  1-(1-Alkenyl)-sn-glycero-3-phosphoethanolamine <=> O-1-Alk-1-enyl-2-acyl-sn-glycero-3-phosphoethanolamine. O-1-Alk-1-enyl-2-acyl-sn-glycero-3-phosphoethanolamine + H2O <=> 1-(1-Alkenyl)-sn-glycero-3-phosphoethanolamine + Carboxylate (R07379, EC 3.1.1.4). Catalysed by secretory phospholipase A2: 111044815, GXIVsPLA2, 111056482; phospholipase B1, membrane-associated: 111046362; calcium-independent phospholipase A2: iPLA2-VIA.
  1-(1-Alkenyl)-sn-glycero-3-phosphoethanolamine <=> 1-(1-Alkenyl)-sn-glycero-3-phosphate. 1-(1-Alkenyl)-sn-glycero-3-phosphoethanolamine + H2O <=> 1-(1-Alkenyl)-sn-glycero-3-phosphate + Ethanolamine (R07388, EC 3.1.4.39). Catalysed by lysophospholipase D: 111050790.
  9-cis-Retinol <=> 9-cis-Retinal. 9-cis-Retinol + NADP+ <=> 9-cis-Retinal + NADPH + H+ (R08383, EC 1.1.1.-). Catalysed by dehydrogenase/reductase SDR family member 4: Dhrs4; retinol dehydrogenase 12: 111054367, 111054827, 111058880, 111059752, 111061800.
  N-Acetyl-D-galactosamine <=> N-Acetyl-alpha-D-galactosamine 1-phosphate. N-Acetyl-D-galactosamine + ATP <=> N-Acetyl-alpha-D-galactosamine 1-phosphate + ADP (R08967, EC 2.7.1.157). Catalysed by N-acetylgalactosamine kinase: 111056561.
  FADH2 <=> FAD. FAD + NADPH + H+ <=> FADH2 + NADP+ (R09520, EC 1.5.1.30). Catalysed by biliverdin reductase / flavin reductase: 111052374.
  Phosphatidylinositol-3,4,5-trisphosphate <=> 1-Phosphatidyl-1D-myo-inositol 3,4-bisphosphate. Phosphatidylinositol-3,4,5-trisphosphate + H2O <=> 1-Phosphatidyl-1D-myo-inositol 3,4-bisphosphate + Orthophosphate (R09827, EC 3.1.3.36). Catalysed by inositol polyphosphate 5-phosphatase INPP5B/F: Ocrl; inositol polyphosphate 5-phosphatase INPP5E: INPP5E; synaptojanin: 111050393, Synj, 111052336, 111059673.
  Leukotriene C4 <=> Leukotriene D4. Leukotriene C4 + H2O <=> Leukotriene D4 + L-Glutamate (R09875, EC 3.4.19.14). Catalysed by gamma-glutamyltranspeptidase / glutathione hydrolase / leukotriene-C4 hydrolase: 111048961, 111049370, 111051055, 111051762, 111053427, 111053586, 111053932, 120350922.
  2,3-Epoxymenaquinone <=> Menaquinol. 2,3-Epoxymenaquinone + Gla protein + H2O <=> Menaquinol + Gla protein precursor + CO2 + Oxygen (R09991, EC 4.1.1.90). Catalysed by vitamin K-dependent gamma-carboxylase: 111051519.
  2,3-Epoxymenaquinone <=> Menaquinone. 2,3-Epoxymenaquinone + Dithiothreitol <=> Menaquinone + Oxidized dithiothreitol + H2O (R09992, EC 1.17.4.4). Catalysed by vitamin-K-epoxide reductase (warfarin-sensitive): 111046624, 120355860.
  Very-long-chain (3R)-3-hydroxyacyl-CoA <=> Very-long-chain 3-oxoacyl-CoA. Very-long-chain (3R)-3-hydroxyacyl-CoA + NADP+ <=> Very-long-chain 3-oxoacyl-CoA + NADPH + H+ (R10826, EC 1.1.1.330). Catalysed by 17beta-estradiol 17-dehydrogenase / very-long-chain 3-oxoacyl-CoA reductase: 111046085, 111046826, 111056263, 111060464, 120355561.
  Very-long-chain (3R)-3-hydroxyacyl-CoA <=> Very-long-chain trans-2,3-dehydroacyl-CoA. Very-long-chain (3R)-3-hydroxyacyl-CoA <=> Very-long-chain trans-2,3-dehydroacyl-CoA + H2O (R10827, EC 4.2.1.134). Catalysed by very-long-chain (3R)-3-hydroxyacyl-CoA dehydratase: Hacd1 (111055939), Hacd2 (111060208).
  1-Phosphatidyl-1D-myo-inositol 3,5-bisphosphate <=> 1-Phosphatidyl-1D-myo-inositol 5-phosphate. 1-Phosphatidyl-1D-myo-inositol 3,5-bisphosphate + H2O <=> 1-Phosphatidyl-1D-myo-inositol 5-phosphate + Orthophosphate (R10928, EC 3.1.3.95). Catalysed by myotubularin-related protein 1/2: mtm (111055742); myotubularin-related protein 3/4: 111052095; myotubularin-related protein 6/7/8: Mtmr6 (111047975); myotubularin-related protein 14: EDTP (111054321).
  1-Phosphatidyl-1D-myo-inositol 5-phosphate <=> 1-Phosphatidyl-D-myo-inositol 4,5-bisphosphate. ATP + 1-Phosphatidyl-1D-myo-inositol 5-phosphate <=> ADP + 1-Phosphatidyl-D-myo-inositol 4,5-bisphosphate (R05803, EC 2.7.1.149). Catalysed by 1-phosphatidylinositol-5-phosphate 4-kinase: 111044613, 120351448.
  (S)-2-Aminobutanoate <=> 2-Oxobutanoate. (S)-2-Aminobutanoate + 2-Oxoglutarate <=> 2-Oxobutanoate + L-Glutamate (R10991, EC 2.6.1.42). Catalysed by branched-chain amino acid aminotransferase: Bcat.
  (S)-2-Aminobutanoate <=> 2-Oxobutanoate. L-Alanine + 2-Oxobutanoate <=> Pyruvate + (S)-2-Aminobutanoate (R10992, EC 2.6.1.44). Catalysed by alanine-glyoxylate transaminase / (R)-3-amino-2-methylpropionate-pyruvate transaminase: 111054011.
  (S)-2-Aminobutanoate <=> gamma-L-Glutamyl-L-2-aminobutyrate. ATP + L-Glutamate + (S)-2-Aminobutanoate <=> ADP + Orthophosphate + gamma-L-Glutamyl-L-2-aminobutyrate (R10993, EC 6.3.2.2). Catalysed by glutamate---cysteine ligase catalytic subunit: 111057048, 120348955; glutamate---cysteine ligase regulatory subunit: Gclm.
  gamma-L-Glutamyl-L-2-aminobutyrate <=> Ophthalmate. ATP + gamma-L-Glutamyl-L-2-aminobutyrate + Glycine <=> ADP + Orthophosphate + Ophthalmate (R10994, EC 6.3.2.3). Catalysed by glutathione synthase: 111064183.
  1-Phosphatidyl-1D-myo-inositol 3,5-bisphosphate <=> 1-Phosphatidyl-1D-myo-inositol 3-phosphate. 1-Phosphatidyl-1D-myo-inositol 3,5-bisphosphate + H2O <=> 1-Phosphatidyl-1D-myo-inositol 3-phosphate + Orthophosphate (R12124, EC 3.1.3.-). Catalysed by phosphatidylinositol 3,5-bisphosphate 5-phosphatase: FIG4 (111057159).
  Polyprenol <=> Dolichol. Dolichol + NADP+ <=> Polyprenol + NADPH + H+ (R12299, EC 1.3.1.94). Catalysed by 3-oxo-5-alpha-steroid 4-dehydrogenase 3 / polyprenol reductase: 111060052.
  Dolichol <=> Dolichyl phosphate. CTP + Dolichol <=> CDP + Dolichyl phosphate (R01018, EC 2.7.1.108). Catalysed by dolichol kinase: Dolk (111058006).
  Dolichal <=> ditrans,polycis-Polyprenal. Dolichal + NADP+ <=> ditrans,polycis-Polyprenal + NADPH + H+ (R13444, EC 1.3.1.94). Catalysed by 3-oxo-5-alpha-steroid 4-dehydrogenase 3 / polyprenol reductase: 111060052.
  C22972 <=> C22966 + Hexadecanoic acid. C22972 + H2O <=> C22966 + Hexadecanoic acid (R12687, EC 3.-.-.-). Catalysed by GPI inositol-deacylase: 111055875.
  C22966 <=> C22967. C22966 + H2O <=> C22967 + Unsaturated fatty acid (R13395, EC 3.1.1.-). Catalysed by post-GPI attachment to proteins factor 3: PGAP3.
  Acyl-[acyl-carrier protein] + Malonyl-[acyl-carrier protein] <=> 3-Oxoacyl-[acyl-carrier protein] + CO2 + Acyl-carrier protein (R02768, EC 2.3.1.179). Catalysed by 3-oxoacyl-[acyl-carrier-protein] synthase II: 111046867.

## Other genes on the map
  RFeSP (111047414): cytochrome b-c1 complex subunit Rieske, mitochondrial [K00411; EC 7.1.1.8]
  CYTB (16216536): cytochrome b [K00412]
  Cyt-c1 (111046494): cytochrome c1, heme protein, mitochondrial [K00413]
  UQCR-C2 (111063444): cytochrome b-c1 complex subunit 2, mitochondrial [K00415]
  111045064: cytochrome b-c1 complex subunit 6, mitochondrial [K00416]
  111056162: cytochrome b-c1 complex subunit 6, mitochondrial-like [K00416]
  111053616: cytochrome b-c1 complex subunit 7-like [K00417]
  UQCR-Q (111058810): cytochrome b-c1 complex subunit 8 [K00418]
  111043589: acyl-CoA Delta(11) desaturase [K00507; EC 1.14.19.1]
  111045556: acyl-CoA desaturase [K00507; EC 1.14.19.1]
  111045579: acyl-CoA Delta(11) desaturase [K00507; EC 1.14.19.1]
  111045580: acyl-CoA Delta(11) desaturase isoform X2 [K00507; EC 1.14.19.1]
  111045751: acyl-CoA Delta(11) desaturase isoform X1 [K00507; EC 1.14.19.1]
  111050231: acyl-CoA Delta(11) desaturase isoform X1 [K00507; EC 1.14.19.1]
  111054946: acyl-CoA Delta(11) desaturase-like [K00507; EC 1.14.19.1]
  111060271: acyl-CoA Delta(11) desaturase [K00507; EC 1.14.19.1]
  120350783: LOW QUALITY PROTEIN: acyl-CoA Delta(11) desaturase-like [K00507; EC 1.14.19.1]
  Hsepi (111045855): D-glucuronyl C5-epimerase B [K01793; EC 5.1.3.17]
  ATP6 (16216529): ATP synthase F0 subunit 6 [K02126]
  ATPsynB (111051202): ATP synthase subunit b, mitochondrial [K02127]
  ATPsynC (111050335): ATP synthase lipid-binding protein, mitochondrial [K02128]
  111063037: ATP synthase subunit e, mitochondrial [K02129]
  120349570: LOW QUALITY PROTEIN: uncharacterized protein LOC120349570 [K02129]
  ATPsynF (111064154): putative ATP synthase subunit f, mitochondrial [K02130]
  ATPsynCF6 (120350930): ATP synthase-coupling factor 6, mitochondrial [K02131]
  111049207: ATP synthase subunit alpha, mitochondrial [K02132]
  120355758: LOW QUALITY PROTEIN: ATP synthase subunit alpha, mitochondrial-like [K02132]
  ATPsynbeta (111044729): ATP synthase subunit beta, mitochondrial isoform X2 [K02133; EC 7.1.2.2]
  ATPsyndelta (120353605): ATP synthase subunit delta, mitochondrial [K02134]
  111049061: protein stunted isoform X1 [K02135]
  ATPsyngamma (111046915): ATP synthase subunit gamma, mitochondrial [K02136]
  111062579: ATP synthase subunit gamma, mitochondrial-like [K02136]
  120353717: ATP synthase subunit gamma, mitochondrial-like [K02136]
  ATPsynO (111048022): ATP synthase subunit O, mitochondrial [K02137]
  ATPsynD (111058442): ATP synthase subunit d, mitochondrial [K02138]
  111046602: ATP synthase subunit g, mitochondrial [K02140]
  VhaSFD (111043438): LOW QUALITY PROTEIN: V-type proton ATPase subunit H [K02144]
  Vha68-2 (111053189): V-type proton ATPase catalytic subunit A isoform X2 [K02145; EC 7.1.2.2]
  VhaAC39-1 (111044953): V-type proton ATPase subunit d [K02146]
  111059338: V-type proton ATPase subunit d [K02146]
  120355533: LOW QUALITY PROTEIN: V-type proton ATPase subunit d-like [K02146]
  Vha55 (111058393): V-type proton ATPase subunit B isoform X1 [K02147]
  Vha44 (111043995): V-type proton ATPase subunit C [K02148]
  Vha36-1 (111056177): V-type proton ATPase subunit D [K02149]
  111046646: V-type proton ATPase subunit E [K02150]
  Vha26 (111049145): V-type proton ATPase subunit E [K02150]
  120352526: V-type proton ATPase subunit E 2-like [K02150]
  Vha14-1 (111053502): V-type proton ATPase subunit F 1 [K02151]
  111054955: V-type proton ATPase subunit G isoform X1 [K02152]
  111055144: V-type proton ATPase subunit G-like [K02152]
  Vha13 (111059876): V-type proton ATPase subunit G [K02152]
  120350711: V-type proton ATPase subunit G-like [K02152]
  120355178: V-type proton ATPase subunit G-like [K02152]
  120355273: V-type proton ATPase subunit G-like [K02152]
  111044555: V-type proton ATPase subunit e 2 isoform X2 [K02153]
  111044206: V-type proton ATPase 116 kDa subunit a1 [K02154]
  Vha100-1 (111055204): V-type proton ATPase 116 kDa subunit a1 isoform X3 [K02154]
  Vha100-2 (111058708): V-type proton ATPase 116 kDa subunit a1 isoform X1 [K02154]
  Vha16-1 (111056018): V-type proton ATPase 16 kDa proteolipid subunit [K02155]
  COX1 (16216526): cytochrome c oxidase subunit I [K02256; EC 7.1.1.9]
  Cox11 (111049659): cytochrome c oxidase assembly protein COX11, mitochondrial [K02258]
  Cox17 (111056714): cytochrome c oxidase copper chaperone [K02260]
  COX2 (16216527): cytochrome c oxidase subunit II [K02261]
  COX3 (16216530): cytochrome c oxidase subunit III [K02262]
  111045402: cytochrome c oxidase subunit 4 isoform 2, mitochondrial [K02263]
  111047701: cytochrome c oxidase subunit 4 isoform 1, mitochondrial [K02263]
  111063822: cytochrome c oxidase subunit 4 isoform 1, mitochondrial isoform X1 [K02263]
  111045039: cytochrome c oxidase subunit 5A, mitochondrial [K02264]
  111056141: uncharacterized protein LOC111056141 [K02264]
  120356043: LOW QUALITY PROTEIN: cytochrome c oxidase subunit 5A, mitochondrial-like [K02264]
  111050153: cytochrome c oxidase subunit 5B, mitochondrial isoform X1 [K02265]
  120350066: cytochrome c oxidase subunit 5B, mitochondrial-like [K02265]
  111043888: cytochrome c oxidase subunit 6A1, mitochondrial [K02266]
  111044422: cytochrome c oxidase subunit 13, mitochondrial [K02266]
  111051710: cytochrome c oxidase subunit 6B2 isoform X2 [K02267]
  111052934: cytochrome c oxidase subunit 6b-3 [K02267]
  cype (111051659): cytochrome c oxidase subunit 6C [K02268]
  120353062: uncharacterized protein LOC120353062 [K02270]
  COX7C (111048871): cytochrome c oxidase subunit 7C, mitochondrial [K02272]
  Oscillin (111043553): glucosamine-6-phosphate isomerase isoform X1 [K02564; EC 3.5.99.6]
  120348962: glucosamine-6-phosphate isomerase-like [K02564; EC 3.5.99.6]
  sfl (111049384): bifunctional heparan sulfate N-deacetylase/N-sulfotransferase [K02577; EC 3.5.1.-, 2.8.2.8]
  111059882: LOW QUALITY PROTEIN: acetyl-coenzyme A transporter 1 [K03372; EC 2.3.1.-]
  111061808: V-type proton ATPase subunit c'' [K03661]
  VhaPPA1-1 (111064299): V-type proton ATPase 21 kDa proteolipid subunit [K03661]
  VhaAC45 (111062793): V-type proton ATPase subunit S1 [K03662]
  111057299: NADH dehydrogenase [ubiquinone] iron-sulfur protein 4, mitochondrial [K03937]
  ND-15 (111057300): uncharacterized protein LOC111057300 [K03938]
  ND-13A (111059632): NADH dehydrogenase [ubiquinone] iron-sulfur protein 6, mitochondrial [K03939]
  ND-MWFE (111048500): uncharacterized protein LOC111048500 [K03945]
  ND-B8 (111050238): NADH dehydrogenase [ubiquinone] 1 alpha subcomplex subunit 2 [K03946]
  ND-13B (111054974): NADH dehydrogenase [ubiquinone] 1 alpha subcomplex subunit 5 isoform X1 [K03949]
  ND-B14 (111064418): NADH dehydrogenase [ubiquinone] 1 alpha subcomplex subunit 6 [K03950]
  111049972: uncharacterized protein LOC111049972 isoform X1 [K03951]
  111056830: NADH dehydrogenase [ubiquinone] 1 alpha subcomplex subunit 7 [K03951]
  111047158: NADH dehydrogenase [ubiquinone] 1 alpha subcomplex subunit 8 [K03952]
  ND-19 (111048167): NADH dehydrogenase [ubiquinone] 1 alpha subcomplex subunit 8 [K03952]
  ND-39 (111052580): NADH dehydrogenase [ubiquinone] 1 alpha subcomplex subunit 9, mitochondrial [K03953]
  ND-42 (111046068): NADH dehydrogenase [ubiquinone] 1 alpha subcomplex subunit 10, mitochondrial [K03954]
  111043216: acyl carrier protein, mitochondrial isoform X1 [K03955]
  120348964: acyl carrier protein, mitochondrial-like [K03955]
  120353190: acyl carrier protein 2, mitochondrial-like [K03955]
  ND-B14.7 (111054856): NADH dehydrogenase [ubiquinone] 1 alpha subcomplex subunit 11 [K03956]
  111047788: uncharacterized protein LOC111047788 isoform X1 [K03958]
  ND-B12 (111048501): NADH dehydrogenase [ubiquinone] 1 beta subcomplex subunit 3 [K03959]
  ND-B15 (120351704): uncharacterized protein LOC120351704 isoform X1 [K03960]
  ND-SGDH (111056157): NADH dehydrogenase [ubiquinone] 1 beta subcomplex subunit 5, mitochondrial isoform X2 [K03961]
  ND-B17 (111063832): NADH dehydrogenase [ubiquinone] 1 beta subcomplex subunit 6 isoform X1 [K03962]
  ND-B18 (111046231): NADH dehydrogenase [ubiquinone] 1 beta subcomplex subunit 7 [K03963]
  ND-ASHI (120350036): NADH dehydrogenase [ubiquinone] 1 beta subcomplex subunit 8, mitochondrial [K03964]
  ND-B22 (111046025): NADH dehydrogenase [ubiquinone] 1 beta subcomplex subunit 9 [K03965]
  ND-PDSW (111046839): NADH dehydrogenase [ubiquinone] 1 beta subcomplex subunit 10 [K03966]
  120355786: NADH dehydrogenase [ubiquinone] 1 beta subcomplex subunit 10-like [K03966]
  ND-B14.5B (111053826): NADH dehydrogenase [ubiquinone] 1 subunit C2 [K03968]
  GAA1 (111055592): glycosylphosphatidylinositol anchor attachment 1 protein [K05289]
  111053889: putative GPI-anchor transamidase isoform X1 [K05290]
  120349723: putative GPI-anchor transamidase [K05290]
  111059556: GPI transamidase component PIG-S [K05291]
  PIG-T (111054817): GPI transamidase component PIG-T [K05292]
  PIG-U (111057860): phosphatidylinositol glycan anchor biosynthesis class U protein [K05293]
  111063368: cytochrome c-like [K08738]
  120353511: galactosylgalactosylxylosylprotein 3-beta-glucuronosyltransferase 3-like [K10157; EC 2.4.1.135]
  NP15.6 (111043231): NADH dehydrogenase [ubiquinone] 1 beta subcomplex subunit 11, mitochondrial [K11351]
  111057708: probable NADH dehydrogenase [ubiquinone] 1 alpha subcomplex subunit 12 [K11352]
  111061641: probable NADH dehydrogenase [ubiquinone] 1 alpha subcomplex subunit 12 [K11352]
  111059873: NADH dehydrogenase [ubiquinone] 1 alpha subcomplex subunit 13 [K11353]
  120352996: NADH dehydrogenase [ubiquinone] 1 alpha subcomplex subunit 13-like [K11353]
  120353018: NADH dehydrogenase [ubiquinone] 1 alpha subcomplex subunit 13-like [K11353]
  111051248: cytochrome P450 307a1 [K14939]
  111056287: cytochrome P450 307a1 [K14939]
  Pfrx (120348918): 6-phosphofructo-2-kinase/fructose-2, 6-bisphosphatase-like isoform X1 [K19029; EC 2.7.1.105, 3.1.3.46]
  111051897: uncharacterized protein LOC111051897 [K22329; EC 4.1.1.25]
  111052314: tyrosine decarboxylase isoform X1 [K22329; EC 4.1.1.25]
  Tdc2 (111060835): tyrosine decarboxylase [K22329; EC 4.1.1.25]
  111062184: aromatic-L-amino-acid decarboxylase-like isoform X1 [K22329; EC 4.1.1.25]
  120354157: tyrosine decarboxylase-like isoform X1 [K22329; EC 4.1.1.25]

## Modules complete in this genome
  Serine biosynthesis, glycerate-3P => serine (M00020)
  GABA (gamma-Aminobutyrate) shunt (M00027)
  C10-C20 isoprenoid biosynthesis, non-plant eukaryotes (M00367)
  Methionine degradation (M00035)
  Ubiquinone biosynthesis, eukaryotes, 4-hydroxybenzoate + polyprenyl-PP => ubiquinone (M00128)
  Pyrimidine degradation, uracil => beta-alanine, thymine => 3-aminoisobutanoate (M00046)
  De novo purine biosynthesis, PRPP + glutamine => IMP (M00048)
  Adenine ribonucleotide biosynthesis, IMP => ADP,ATP (M00049)
  Guanine ribonucleotide biosynthesis, IMP => GDP,GTP (M00050)
  Pyrimidine ribonucleotide biosynthesis, UMP => UDP/UTP,CDP/CTP (M00052)
  Inositol phosphate metabolism, PI=> PIP2 => Ins(1,4,5)P3 => Ins(1,3,4,5)P4 (M00130)
  Inositol phosphate metabolism, Ins(1,3,4)P3 => phytate (M00132)
  Deoxyribonucleotide biosynthesis, ADP/GDP/CDP/UDP => dATP/dGTP/dCTP/dUTP (M00053)
  beta-Oxidation, acyl-CoA synthesis (M00086)
  C1-unit interconversion, eukaryotes (M00141)
  NADH:ubiquinone oxidoreductase, mitochondria (M00142)
  N-glycan precursor biosynthesis (M00055)
  Glycosaminoglycan biosynthesis, linkage tetrasaccharide (M00057)
  Glycosaminoglycan biosynthesis, chondroitin sulfate backbone (M00058)
  Glycosaminoglycan biosynthesis, heparan sulfate backbone (M00059)
  Cysteine biosynthesis, homocysteine + serine => cysteine (M00338)
  Tyrosine degradation, tyrosine => homogentisate (M00044)
  Histidine degradation, histidine => N-formiminoglutamate => glutamate (M00045)
  NADH dehydrogenase (ubiquinone) Fe-S protein/flavoprotein complex, mitochondria (M00143)
  Succinate dehydrogenase (ubiquinone) (M00148)
  Citrate cycle, first carbon oxidation, oxaloacetate => 2-oxoglutarate (M00010)
  Citrate cycle, second carbon oxidation, 2-oxoglutarate => oxaloacetate (M00011)
  Glycolysis, core module involving three-carbon compounds (M00002)
  Gluconeogenesis, oxaloacetate => fructose-6P (M00003)
  Pentose phosphate pathway (Pentose phosphate cycle) (M00004)
  PRPP biosynthesis, ribose-5P => PRPP (M00005)
  Pentose phosphate pathway, oxidative phase, glucose-6P => ribulose-5P (M00006)
  Glycolysis (Embden-Meyerhof pathway), glucose => pyruvate (M00001)
  Glutathione biosynthesis, glutamate => glutathione (M00118)
  Fatty acid elongation in endoplasmic reticulum (M00415)
  Pentose phosphate pathway, non-oxidative phase, fructose-6P => ribose-5P (M00007)
  Citrate cycle (TCA cycle, Krebs cycle) (M00009)
  Malonate semialdehyde pathway, propanoyl-CoA => acetyl-CoA (M00013)
  Glucuronate pathway (uronate pathway) (M00014)
  Proline biosynthesis, glutamate => proline (M00015)
  Coenzyme A biosynthesis, pantothenate => CoA (M00120)
  C5 isoprenoid biosynthesis, mevalonate pathway (M00095)
  Acylglycerol degradation (M00098)
  Sphingosine biosynthesis (M00099)
  Sphingosine degradation (M00100)
  Cytochrome bc1 complex respiratory unit (M00151)
  Cytochrome c oxidase (M00154)
  UDP-Glc biosynthesis, Glc => UDP-Glc (M00549)
  Glycine cleavage system (M00621)
  Galactose degradation, Leloir pathway, galactose => alpha-D-glucose-1P (M00632)
  UDP-Gal biosynthesis, Gal => UDP-Gal (M00554)
  N-glycosylation by oligosaccharyltransferase (M00072)
  N-glycan precursor trimming (M00073)
  Dermatan sulfate degradation (M00076)
  V-type ATPase, eukaryotes (M00160)
  Fatty acid biosynthesis, initiation (M00082)
  Fatty acid biosynthesis, elongation (M00083)
  Pyruvate oxidation, pyruvate => acetyl-CoA (M00307)
  Fatty acid elongation in mitochondria (M00085)
  beta-Oxidation (M00087)
  Triacylglycerol biosynthesis (M00089)
  Phosphatidylcholine (PC) biosynthesis, choline => PC (M00090)
  Phosphatidylethanolamine (PE) biosynthesis, ethanolamine => PE (M00092)
  Ceramide biosynthesis (M00094)
  beta-Oxidation, peroxisome, VLCFA (M00861)
  Tetrahydrobiopterin biosynthesis, GTP => BH4 (M00842)
  Glycogen degradation, glycogen => glucose-6P (M00855)
  Glycogen biosynthesis, glucose-1P => glycogen/starch (M00854)
  Molybdenum cofactor biosynthesis, GTP => molybdenum cofactor (M00880)
  UDP-GlcNAc biosynthesis, eukaryotes, Fru-6P => UDP-GlcNAc (M00892)
  O-glycan biosynthesis, mannose type (core M3) (M00872)
  Pyrimidine deoxyribonucleotide biosynthesis, UDP => dTTP (M00938)
  Proline degradation, proline => glutamate (M00970)
  Proline metabolism (M00972)
  Guanine ribonucleotide degradation, GMP => Urate (M00959)
  Adenine ribonucleotide degradation, AMP => Urate (M00958)
  GDP-L-Fuc biosynthesis, GDP-Man => GDP-L-Fuc (M01016)
  GPI-anchor remodeling (M00983)
  Molting hormone biosynthesis, insects, 2,22,25-trideoxyecdysone => ecdysone => 20-hydroxyecdysone (M01013)
  UDP-GlcNAc biosynthesis, GlcNAc => UDP-GlcNAc (M01003)
  GDP-Man biosynthesis, Man => GDP-Man (M01015)
  GDP-Man biosynthesis, Fru-6P => GDP-Man (M01000)
